One subsystem of AGORA2 Escherichia albertii KF1, a genome-scale metabolic model of Escherichia albertii KF1, version 2.01: 4 reactions and 4 genes.

reaction | equation | compartment | EC | gene rule | PMID
Adenine Phosphoribosyltransferase | Adenine + 5-Phospho-alpha-D-ribose 1-diphosphate -> AMP + Diphosphate | cytosol | 2.4.2.7, 2.4.2.8 | g.214925.CDS.996 | -
Guanine Phosphoribosyltransferase | Guanine + 5-Phospho-alpha-D-ribose 1-diphosphate -> GMP + Diphosphate | cytosol | 2.4.2.22, 2.4.2.7, 2.4.2.8 | g.214925.CDS.1224 or g.214925.CDS.1388 | -
Hypoxanthine Phosphoribosyltransferase (Hypoxanthine) | Hypoxanthine + 5-Phospho-alpha-D-ribose 1-diphosphate -> IMP + Diphosphate | cytosol | 2.4.2.8 | g.214925.CDS.1224 | -
uracil phosphoribosyltransferase | 5-Phospho-alpha-D-ribose 1-diphosphate + uracil -> Diphosphate + UMP | cytosol | 2.4.2.9 | g.214925.CDS.3571 and unknown gene | -

Genes: g.214925.CDS.996, g.214925.CDS.1224, g.214925.CDS.1388, g.214925.CDS.3571

Subsystem: Nucleotide salvage pathway